Pathway: Degradation of aromatic compounds - Thermofilum adornatum 1910b
KEGG pathway thb01220
Organism: Thermofilum adornatum 1910b (Prokaryotes > Archaea > Thermoproteota > Thermofilum)
Derived from the reference map by orthology, which does not show that the pathway is active here.
Class: Pathway map

Microorganisms are known to be capable of degrading diverse chemical substances including man-made chemicals in the environment that are mostly aromatic compounds. This diagram illustrates combination patterns of reaction modules for biodegradation of aromatic compounds, consisting of three main types of ring dihydroxylation modules, followed by meta- or ortho-cleavage modules, together with an optional preprocessing module for converting methyl group to carboxyl group on the aromatic ring.

Reactions
* 1-Hydroxymethylnaphthalene => 1-Naphthaldehyde. 1-Hydroxymethylnaphthalene + NAD+ <=> 1-Naphthaldehyde + NADH + H+ (R06917, EC 1.1.1.1). Catalysed by alcohol dehydrogenase, propanol-preferring: N186_09535.
* (2-Naphthyl)methanol => 2-Naphthaldehyde. (2-Naphthyl)methanol + NAD+ <=> 2-Naphthaldehyde + NADH + H+ (R06927, EC 1.1.1.1). Catalysed by alcohol dehydrogenase, propanol-preferring: N186_09535.
